One subsystem of AAA023D18 (celawson87/reverseEcology), a genome-scale metabolic model of an organism or community that the file does not name: 3 reactions and 1 gene.
The model file names no subsystems; reactions are grouped by the subsystem or pathway that their identifiers have in BiGG, VMH, KEGG or MetaCyc, so a group may be only a fragment of its pathway.

- CoA + Propionyladenylate → AMP + Propionyl-CoA in the cytosol. Propinol adenylate:CoA ligase (AMP-forming) (EC 6.2.1.1, 6.2.1.17), encoded by AAA023D18_CDS_884.
- ATP + CoA + Propionate ⇌ ADP + Phosphate + Propionyl-CoA in the cytosol. Propanoate:CoA ligase (ADP-forming) (EC 6.2.1.13), encoded by unknown gene and AAA023D18_CDS_884.
- PPi + Propionyladenylate → ATP + H+ + Propionate in the cytosol. Propanoate:CoA ligase (AMP-forming) (EC 6.2.1.1, 6.2.1.17), encoded by AAA023D18_CDS_884.

Subsystem: Propanoate metabolism